Pathway: Valine, leucine and isoleucine degradation - Clostridium perfringens 13
KEGG pathway cpe00280
Organism: Clostridium perfringens 13 (Prokaryotes > Bacteria > Clostridia > Clostridium)
Derived from the reference map by orthology, which does not show that the pathway is active here.
Class: Metabolism > Amino acid metabolism

Reactions:
  L-Leucine <=> 4-Methyl-2-oxopentanoate. L-Leucine + 2-Oxoglutarate <=> 4-Methyl-2-oxopentanoate + L-Glutamate (R01090, EC 2.6.1.42). Catalysed by branched-chain amino acid aminotransferase: CPE1520.
  (S)-2-Methylbutanoyl-CoA => 2-Methylbut-2-enoyl-CoA. (S)-2-Methylbutanoyl-CoA + Acceptor <=> 2-Methylbut-2-enoyl-CoA + Reduced acceptor (R03172, EC 1.3.8.1). Catalysed by butyryl-CoA dehydrogenase: CPE0097, CPE2300.
  Acetyl-CoA <=> Acetoacetyl-CoA. 2 Acetyl-CoA <=> CoA + Acetoacetyl-CoA (R00238, EC 2.3.1.9). Catalysed by acetyl-CoA C-acetyltransferase: CPE2195.
  2-Methylpropanoyl-CoA => 2-Methylprop-2-enoyl-CoA. 2-Methylpropanoyl-CoA + Acceptor <=> 2-Methylprop-2-enoyl-CoA + Reduced acceptor (R02661, EC 1.3.8.1). Catalysed by butyryl-CoA dehydrogenase: CPE0097, CPE2300.
  (S)-Methylmalonate semialdehyde => Methylmalonate. (S)-Methylmalonate semialdehyde + NAD+ + H2O <=> Methylmalonate + NADH + H+ (R03869, EC 1.2.1.3). Catalysed by aldehyde dehydrogenase (NAD+): CPE2310.
  L-Valine <=> 3-Methyl-2-oxobutanoic acid. L-Valine + 2-Oxoglutarate <=> 3-Methyl-2-oxobutanoic acid + L-Glutamate (R01214, EC 2.6.1.42). Catalysed by branched-chain amino acid aminotransferase: CPE1520.
  L-Isoleucine <=> (S)-3-Methyl-2-oxopentanoic acid. L-Isoleucine + 2-Oxoglutarate <=> (S)-3-Methyl-2-oxopentanoic acid + L-Glutamate (R02199, EC 2.6.1.42). Catalysed by branched-chain amino acid aminotransferase: CPE1520.

Other genes on the map:
  CPE0393: conserved hypothetical protein
